Path2Models BMID000000140570: Steroid biosynthesis
Organism: Sphingobium japonicum (strain NBRC 101211 / UT26S)
9 reactions and 3 genes.
The model assigns no subsystems; reactions are grouped by the KEGG pathway of their KEGG reaction, so a group may be only a fragment of its pathway. Arrows are two-way because the pipeline did not curate directions.

1. 5alpha-Cholest-7-en-3beta-ol delta7-delta8-isomerase, EC 5.3.3.5
   5alpha-cholest-8-en-3beta-ol ⇌ 5alpha-cholest-7-en-3beta-ol  (intracellular)

2. 5alpha-cholest-7-en-3beta-ol, NADPH:oxygen 5-oxidoreductase, EC 1.14.21.6, 1.3.3.2
   2 H2O + NADP(+) + cholesta-5,7-dien-3beta-ol ⇌ H(+) + dioxygen + NADPH + 5alpha-cholest-7-en-3beta-ol  (intracellular)
   Genes: MetaCyc_GHEL_3629_MONOMER or MetaCyc_GHEL_3719_MONOMER or MetaCyc_GHEL_3736_MONOMER

3. lanosterol D24-reductase, EC 1.3.1.72
   H(+) + NADPH + 5alpha-cholesta-7,24-dien-3beta-ol ⇌ NADP(+) + 5alpha-cholest-7-en-3beta-ol  (intracellular)

4. 4alpha-methylzymosterol:NADP+ 3-oxidoreductase, EC 1.1.1.270
   H(+) + 3-dehydro-4-methylzymosterol + NADPH ⇌ 4alpha-methylzymosterol + NADP(+)  (intracellular)

5. R07494, EC 1.1.1.170
   CO(2) + 3-dehydro-4-methylzymosterol + NADPH ⇌ 4α-carboxy-4β-methyl-5α-cholesta-8,24-dien-3β-ol + NADP(+)  (intracellular)

6. 4,4-dimethyl-5a-cholesta-8,24-dien-3b-ol:NADP+ D14-oxidoreductase, EC 1.3.1.70
   H(+) + 4,4-dimethyl-5alpha-cholesta-8,14,24-trien-3beta-ol + NADPH ⇌ NADP(+) + 14-demethyllanosterol  (intracellular)

7. Cholesterol:NADP+ delta7-oxidoreductase, EC 1.3.1.21
   H(+) + NADPH + cholesta-5,7-dien-3beta-ol ⇌ cholesterol + NADP(+)  (intracellular)

8. cholesterol:NADP+ Delta24-oxidoreductase, EC 1.3.1.72
   H(+) + NADPH + desmosterol ⇌ cholesterol + NADP(+)  (intracellular)

9. delta8,24-Cholestadien-3beta-ol delta7-delta8-isomerase, EC 1.1.1.53, 5.3.3.1, 5.3.3.5
   5alpha-cholesta-7,24-dien-3beta-ol ⇌ zymosterol  (intracellular)